Organism: Escherichia coli
Category: Metabolic

## Reactions among these elements
1. L-Serine + CDP-DG(18:1(9Z)/18:2(9Z,12Z)) => Cytidine monophosphate + PS(18:1(9Z)/18:2(9Z,12Z)); enzyme: CDP-diacylglycerol--serine O-phosphatidyltransferase
2. Dihydroxyacetone phosphate + Hydrogen Ion + NADPH => NADP + Glycerol 3-phosphate; enzyme: glycerol-3-phosphate dehydrogenase (aerobic) (gpsA)
3. CDP-DG(18:1(9Z)/18:2(9Z,12Z)) + Glycerol 3-phosphate => PGP(18:1(9Z)/18:2(9Z,12Z)) + Cytidine monophosphate; enzyme: CDP-diacylglycerol--glycerol-3-phosphate 3-phosphatidyltransferase
4. Oleoyl-CoA + Glycerol 3-phosphate => Coenzyme A + LysoPA(18:1(9Z)/0:0); enzyme: Glycerol-3-phosphate acyltransferase, glycerol-3-phosphate acyltransferase (plsB)

## Proteins
Glycerol-3-phosphate dehydrogenase [NAD(P)+] (gpsA, P0A6S7); Glycerol-3-phosphate acyltransferase (plsB, P0A7A7); 1-acyl-sn-glycerol-3-phosphate acyltransferase (plsC, P26647); Phosphatidate cytidylyltransferase (cdsA, P0ABG1); CDP-diacylglycerol--serine O-phosphatidyltransferase (pssA, P23830); Phosphatidylserine decarboxylase proenzyme (psd, P0A8K1); CDP-diacylglycerol--glycerol-3-phosphate 3-phosphatidyltransferase (pgsA, P0ABF8); Phosphatidylglycerophosphatase B (pgpB, P0A924); Phosphatidylglycerophosphatase A (pgpA, P18200); Cardiolipin synthase C (clsC, P75919)

## Metabolites
Carbon dioxide; CDP-DG(18:1(9Z)/18:2(9Z,12Z)); Coenzyme A; Cytidine monophosphate; Cytidine triphosphate; DG(18:1(9Z)/18:2(9Z,12Z)/0:0); Dihydroxyacetone phosphate; Ethanolamine; Glycerol 3-phosphate; Hydrogen Ion; L-Serine; Linoleoyl-CoA; LysoPA(18:1(9Z)/0:0); NADP; NADPH; Oleoyl-CoA; PE(18:1(9Z)/18:2(9Z,12Z)); PG(18:1(9Z)/18:2(9Z,12Z)); PGP(18:1(9Z)/18:2(9Z,12Z)); Phosphate; PS(18:1(9Z)/18:2(9Z,12Z)); Pyrophosphate; Water

## Description
Phospholipids are membrane components in E. coli. The major phospholipids of E. coli are phosphatidylethanolamine, phosphatidylglycerol and cardiolipin. All phospholipids contain sn-glycerol-3-phosphate esterified with fatty acids at the sn-1 and sn-2 positions. The reaction starts from a glycerone phosphate (dihydroxyacetone phosphate) produced in glycolysis. The glycerone phosphate is transformed to a sn-glycerol 3-phosphate (glycerol 3 phosphate) by NADPH driven glycerol-3-phosphate dehydrogenase. Sn-glycerol 3-phosphate is transformed to a 1-acyl-sn-glycerol 3-phosphate(1-oleyl-2-lyso-phosphatidate , 1-palmitoylglycerol 3-phosphate , 1-stearoyl-sn-glycerol 3-phosphate). This can be achieve by a sn-glycerol-3-phosphate 1-0-acyltransferase that interacts either with a long-chain acyl-CoA or with an acyl-[acp]. The 1-acyl-sn-glycerol 3-phosphate is transformed into a 1,2-diacyl-sn-glycerol 3-phosphate through a 1-acylglycerol-3-phosphate O-acyltransferase. This compound is then converted into a CPD-diacylglycerol through a CTP (phosphatidate cytididyltransferase. CPD-diacylglycerol can be transformed either to a L-1-phosphatidylserine or a L-1-phosphatidylglycerol-phosphate through a phosphatidylserine synthase or a phosphatidylglycerophosphate synthase respectively. The L-1-phosphatidylserine transforms into L-1-phosphatidylethanolamine through a phosphatidylserine decarboxylase, o the other hand L-1-phosphatidylglycerol-phosphate gets transformed into a L-1-phosphatidyl-glycerol through a phosphatidylglycerophosphatase. These 2 products combines produce a cardiolipin and a ethanolamine. The L-1 phosphatidyl-glycerol can also interact with cardiolipin synthase resulting in a glycerol and a cardiolipin.

## References
PMID 26443744

Pathway: Phospholipid Biosynthesis CL(18:1(9Z)/18:2(9Z,12Z)/18:1(9Z)/18:2(9Z,12Z)) (PW755054)